blankName (saracardoso/Metabolic_Models): Drug metabolism (part 2 of 4)
Organism: Homo sapiens
572 reactions and 55 genes.

147. 6HMSMVitr
   6'-beta-hydroxy-methyl-simvastatin-lactone form [cytosol] → 6'-beta-hydroxy-methyl-simvastatin-lactone form [endoplasmic reticulum] Closed in the default model.

148. 6OHFVSitr
   6-hydroxy-fluvastatin [cytosol] → 6-hydroxy-fluvastatin [endoplasmic reticulum] Closed in the default model.

149. 6OHFVSGLUitr
   6-hydroxy-fluvastatin-glucuronide [cytosol] → 6-hydroxy-fluvastatin-glucuronide [endoplasmic reticulum] Closed in the default model.

150. AM1ACCSitr
   AM1Ac (cyclosporine) [cytosol] → AM1Ac (cyclosporine) [endoplasmic reticulum] Closed in the default model.

151. AM1CGLCitr
   AM1c-glucuronide (cyclosporine) [cytosol] → AM1c-glucuronide (cyclosporine) [endoplasmic reticulum] Closed in the default model.

152. CARIBUPGLU_Sitr
   S-carboxy ibuprofen glucuronide [cytosol] → S-carboxy ibuprofen glucuronide [endoplasmic reticulum] Closed in the default model.

153. CRVSM31itr
   cerivastatin-M31 [cytosol] → cerivastatin-M31 [endoplasmic reticulum] Closed in the default model.

154. DEOXFVSitx
   deoxy-fluvastatin-dinor [cytosol] → deoxy-fluvastatin-dinor [peroxisome] Closed in the default model.

155. DESFVSitr
   N-desisopropyl-fluvastatin [cytosol] → N-desisopropyl-fluvastatin [endoplasmic reticulum] Closed in the default model.

156. EPOXTACitr
   31-O-Desmethyl,19-Hydroxy,37, 39-Epoxy-tacrolimus [cytosol] → 31-O-Desmethyl,19-Hydroxy,37, 39-Epoxy-tacrolimus [endoplasmic reticulum] Closed in the default model.

157. FVSTETitr
   des-isopropyl-dihydro-fluvastatin-tetranor [cytosol] → des-isopropyl-dihydro-fluvastatin-tetranor [endoplasmic reticulum] Closed in the default model.

158. glucuronidation of des-isopropyl-dihydro-fluvastatin-tetranor
   UDP-glucuronate + des-isopropyl-dihydro-fluvastatin-tetranor → H+ + UDP + des-isopropyl-dihydro-fluvastatin-tetranor-glucuronide  (endoplasmic reticulum)
   Evidence: PMID 8104114 Closed in the default model.

159. FVSTETGLUitr
   des-isopropyl-dihydro-fluvastatin-tetranor-glucuronide [cytosol] → des-isopropyl-dihydro-fluvastatin-tetranor-glucuronide [endoplasmic reticulum] Closed in the default model.

160. GLC3MEACPitr
   glucuronide-conjugate of 3-methoxy-acetaminophen [cytosol] → glucuronide-conjugate of 3-methoxy-acetaminophen [endoplasmic reticulum] Closed in the default model.

161. GTACMPitr
   glucuronide-thiomethyl-acetaminophen conjugate [cytosol] → glucuronide-thiomethyl-acetaminophen conjugate [endoplasmic reticulum] Closed in the default model.

162. LSTN1GLUCitr
   Losartan-N1-glucuronide [cytosol] → Losartan-N1-glucuronide [endoplasmic reticulum] Closed in the default model.

163. LSTNM1itr
   Losartan-M1 [cytosol] → Losartan-M1 [endoplasmic reticulum] Closed in the default model.

164. LSTNM2itr
   Losartan-M2 [cytosol] → Losartan-M2 [endoplasmic reticulum] Closed in the default model.

165. LSTNM4itr
   Losartan-M4 (glucuronide derivative) [cytosol] → Losartan-M4 (glucuronide derivative) [endoplasmic reticulum] Closed in the default model.

166. LSTNM5itr
   Losartan-M5 [cytosol] → Losartan-M5 [endoplasmic reticulum] Closed in the default model.

167. NDERSVitr
   N-desmethyl-rosuvastatin [cytosol] → N-desmethyl-rosuvastatin [endoplasmic reticulum] Closed in the default model.

168. PTVSTM3itr
   pitavastatin-M3 [cytosol] → pitavastatin-M3 [endoplasmic reticulum] Closed in the default model.

169. RSVLACitr
   rosuvastatin-5S-lactone [cytosol] → rosuvastatin-5S-lactone [endoplasmic reticulum] Closed in the default model.

170. TMDM3itr
   Torasemide-M3 [cytosol] → Torasemide-M3 [endoplasmic reticulum] Closed in the default model.

171. TMDM5itr
   Torasemide-M5 [cytosol] → Torasemide-M5 [endoplasmic reticulum] Closed in the default model.

172. TSACMGLUCitr
   thiomethyl-sulphoxide-acetaminophen-glucuronide [cytosol] → thiomethyl-sulphoxide-acetaminophen-glucuronide [endoplasmic reticulum] Closed in the default model.

173. H2O2itr
   H2O2 [endoplasmic reticulum] ⇌ H2O2 [cytosol]

174. UDPRIBc
   H2O + NAD+ + UDP-glucuronate → CO2 + NADH + udp-ribose  (cytosol) Closed in the default model.

175. PAPSitr
   PAPS [endoplasmic reticulum] → PAPS [cytosol] Closed in the default model.

176. sulphation of acetaminophen in hepatocytes, EC 2.8.2.1
   PAPS + acetaminophen/paracetamol → H+ + PAP + sulphate-conjugate-acetaminophen  (cytosol)
   Genes: SULT1A1
   Evidence: PMID 2088871, 11535246, 9194521, 11215692 Closed in the default model.

177. efflux of acetaminophen-sulphate into hepatic vein
   ATP [cytosol] + H2O [cytosol] + sulphate-conjugate-acetaminophen [cytosol] → ADP [cytosol] + H+ [cytosol] + Pi [cytosol] + sulphate-conjugate-acetaminophen [extracellular]
   Genes: ABCC3 or ABCC4
   Evidence: PMID 17640958 Closed in the default model.

178. conjugation of cyclosporine with sulphate for excretion in hepatocytes
   PAPS + cyclosporine → H+ + PAP + cyclosporine-sulphate  (cytosol)
   Evidence: PMID 8361996 Closed in the default model.

179. efflux of cyclosporine-sulphate into bile
   ATP [cytosol] + H2O [cytosol] + cyclosporine-sulphate [cytosol] → ADP [cytosol] + H+ [cytosol] + Pi [cytosol] + cyclosporine-sulphate [extracellular]
   Evidence: PMID 8361996, 8595701, 3276417, 1788988 Closed in the default model.

180. efflux of cyclosporine-sulphate into hepatic vein
   cyclosporine-sulphate [cytosol] → cyclosporine-sulphate [extracellular]
   Evidence: PMID 8361996, 8595701, 3276417, 1788988 Closed in the default model.

181. sulphation of thiomethyl-acetaminophen conjugate in hepatocytes
   PAPS + thiomethyl-conjugate-acetaminophen → H+ + PAP + sulphate-conjugate of thiomethyl-acetaminophen  (cytosol)
   Evidence: PMID 1026559 Closed in the default model.

182. efflux of sulphate-thiomethyl-acetaminophen conjugate into hepatic vein
   ATP [cytosol] + H2O [cytosol] + sulphate-conjugate of thiomethyl-acetaminophen [cytosol] → ADP [cytosol] + H+ [cytosol] + Pi [cytosol] + sulphate-conjugate of thiomethyl-acetaminophen [extracellular]
   Evidence: PMID 1026559, 11215692 Closed in the default model.

183. sulphation of thiomethyl-sulphoxide-conjugate of acetaminophen in hepatocytes
   PAPS + thiomethyl-sulphoxide-conjugate-acetaminophen → H+ + PAP + thiomethyl-sulphoxide-acetaminophen-sulphate  (cytosol)
   Evidence: PMID 1026559 Closed in the default model.

184. efflux of thiomethyl-sulphoxide-acetaminophen-sulphate into hepatic vein
   ATP [cytosol] + H2O [cytosol] + thiomethyl-sulphoxide-acetaminophen-sulphate [cytosol] → ADP [cytosol] + H+ [cytosol] + Pi [cytosol] + thiomethyl-sulphoxide-acetaminophen-sulphate [extracellular]
   Evidence: PMID 1026559, 11215692 Closed in the default model.

185. oxidation of tacrolimus in hepatocytes, EC 1.14.13.-, 1.14.14.1
   H+ + NADPH + O2 + Tacrolimus → H2O + NADP+ + 12-HT or M-VI, 12-hydroxy tacrolimus  (endoplasmic reticulum)
   Genes: CYP3A5 or CYP3A4
   Evidence: PMID 16501005, 12190331, 7536652, 1382896, 17965516 Closed in the default model.

186. 12HTACRitr
   12-HT or M-VI, 12-hydroxy tacrolimus [endoplasmic reticulum] → 12-HT or M-VI, 12-hydroxy tacrolimus [cytosol] Closed in the default model.

187. efflux of 12-hydroxy tacrolimus into intestinal lumen by ABC transporter
   ATP [cytosol] + H2O [cytosol] + 12-HT or M-VI, 12-hydroxy tacrolimus [cytosol] → ADP [cytosol] + H+ [cytosol] + Pi [cytosol] + 12-HT or M-VI, 12-hydroxy tacrolimus [extracellular]
   Evidence: PMID 12190331 Closed in the default model.

188. exit of 12-hydroxy tacrolimus into portal blood
   12-HT or M-VI, 12-hydroxy tacrolimus [cytosol] → 12-HT or M-VI, 12-hydroxy tacrolimus [extracellular]
   Evidence: PMID 12676880, 8732283, 12676880 Closed in the default model.

189. demethylation of 13-O-desmethyl-tacrolimus to 13,31-O-Didesmethyl-tacrolimus in hepatocytes
   H+ + SAH + 13-O-desmethyl tacrolimus, 13-DMT or M-I → SAM + 13,31-O-Didesmethyl-tacrolimus  (endoplasmic reticulum)
   Evidence: PMID 12190331, 7536652, 17965516 Closed in the default model.

190. 13HTACRitr
   13,31-O-Didesmethyl-tacrolimus [endoplasmic reticulum] → 13,31-O-Didesmethyl-tacrolimus [cytosol] Closed in the default model.

191. efflux of 13,31-O-Didesmethyl-tacrolimus into bile
   ATP [cytosol] + H2O [cytosol] + 13,31-O-Didesmethyl-tacrolimus [cytosol] → ADP [cytosol] + H+ [cytosol] + Pi [cytosol] + 13,31-O-Didesmethyl-tacrolimus [extracellular]
   Evidence: PMID 10348790, 17965516, 12190331, 7534100 Closed in the default model.

192. exit of 13,31-O-Didesmethyl-tacrolimus into hepatic vein
   13,31-O-Didesmethyl-tacrolimus [cytosol] → 13,31-O-Didesmethyl-tacrolimus [extracellular]
   Evidence: PMID 10348790, 17965516, 12190331, 7534100 Closed in the default model.

193. demethylation of 31-O-desmethyl-tacrolimus to 13,31-O-Didesmethyl-tacrolimus in hepatocytes
   H+ + SAH + 31-DMT or M-II, 31-O-desmethyl tacrolimus → SAM + 13,31-O-Didesmethyl-tacrolimus  (endoplasmic reticulum)
   Evidence: PMID 12190331, 7536652, 17965516 Closed in the default model.

194. demthylation of tacrolimus to 13-O-desmethyl tacrolimus in hepatocytes
   H+ + SAH + Tacrolimus → SAM + 13-O-desmethyl tacrolimus, 13-DMT or M-I  (endoplasmic reticulum)
   Evidence: PMID 16501005, 12190331, 7536652, 1382896 Closed in the default model.

195. demthylation of 13-O-desmethyl tacrolimus to 13,15-O-didesmethyl tacrolimus in hepatocytes
   H+ + SAH + 13-O-desmethyl tacrolimus, 13-DMT or M-I → SAM + 13,15-O-didesmethyl tacrolimus  (endoplasmic reticulum)
   Evidence: PMID 16501005, 12190331, 7536652, 1382896 Closed in the default model.

196. 1513TACRitr
   13,15-O-didesmethyl tacrolimus [endoplasmic reticulum] → 13,15-O-didesmethyl tacrolimus [cytosol] Closed in the default model.

197. efflux of 13,15-O-didesmethyl tacrolimus into intestinal lumen by ABC transporter
   ATP [cytosol] + H2O [cytosol] + 13,15-O-didesmethyl tacrolimus [cytosol] → ADP [cytosol] + H+ [cytosol] + Pi [cytosol] + 13,15-O-didesmethyl tacrolimus [extracellular]
   Evidence: PMID 12190331 Closed in the default model.

198. exit of 13,15-O-didesmethyl tacrolimus into portal blood
   13,15-O-didesmethyl tacrolimus [cytosol] → 13,15-O-didesmethyl tacrolimus [extracellular]
   Evidence: PMID 12676880, 8732283, 12676880 Closed in the default model.

199. 13DMTitr
   13-O-desmethyl tacrolimus, 13-DMT or M-I [endoplasmic reticulum] → 13-O-desmethyl tacrolimus, 13-DMT or M-I [cytosol] Closed in the default model.

200. efflux of 13-O-desmethyl tacrolimus into intestinal lumen by ABC transporter
   ATP [cytosol] + H2O [cytosol] + 13-O-desmethyl tacrolimus, 13-DMT or M-I [cytosol] → ADP [cytosol] + H+ [cytosol] + Pi [cytosol] + 13-O-desmethyl tacrolimus, 13-DMT or M-I [extracellular]
   Evidence: PMID 12190331 Closed in the default model.

201. exit of 13-O-desmethyl tacrolimus into portal blood
   13-O-desmethyl tacrolimus, 13-DMT or M-I [cytosol] → 13-O-desmethyl tacrolimus, 13-DMT or M-I [extracellular]
   Evidence: PMID 12676880, 8732283, 12676880 Closed in the default model.

202. oxidation of 4-OH-midazolam to 1,4-Dihydroxy-midazolam in hepatocytes, EC 1.14.13.-, 1.14.14.1
   H+ + NADPH + O2 + 4-OH-midazolam → H2O + NADP+ + 1,4-Dihydroxy-midazolam  (endoplasmic reticulum)
   Genes: CYP3A5 or CYP3A4
   Evidence: PMID 8689807, 3196361, 8185679, 18256203, 17635335 Closed in the default model.

203. 14HMDZitr
   1,4-Dihydroxy-midazolam [endoplasmic reticulum] → 1,4-Dihydroxy-midazolam [cytosol] Closed in the default model.

204. efflux of 1,4-Dihydroxy-midazolam into hepatic vein
   1,4-Dihydroxy-midazolam [cytosol] → 1,4-Dihydroxy-midazolam [extracellular]
   Evidence: PMID 18256203, 7199324 Closed in the default model.

205. oxidation of 1-OH-midazolam to 1,4-Dihydroxy-midazolam in hepatocytes, EC 1.14.13.-, 1.14.14.1
   H+ + NADPH + O2 + 1'-OH-midazolam → H2O + NADP+ + 1,4-Dihydroxy-midazolam  (endoplasmic reticulum)
   Genes: CYP3A5 or CYP3A4
   Evidence: PMID 8689807, 3196361, 8185679, 18256203, 17635335 Closed in the default model.

206. demthylation of 15-O-desmethyl tacrolimus to 13,15-O-didesmethyl tacrolimus in hepatocytes
   H+ + SAH + 15-DMT or M-III, 15-O-desmethyl tacrolimus → SAM + 13,15-O-didesmethyl tacrolimus  (endoplasmic reticulum)
   Evidence: PMID 12190331, 7536652, 17965516 Closed in the default model.

207. demethylation of 15-O-desmethyl tacrolimus to 15, 31-O-Didesmethyl-tacrolimus in hepatocytes
   H+ + SAH + 15-DMT or M-III, 15-O-desmethyl tacrolimus → SAM + 15,31-O-Didesmethyl-tacrolimus  (endoplasmic reticulum)
   Evidence: PMID 12190331, 7536652, 17965516 Closed in the default model.

208. 1531TACRitr
   15,31-O-Didesmethyl-tacrolimus [endoplasmic reticulum] → 15,31-O-Didesmethyl-tacrolimus [cytosol] Closed in the default model.

209. efflux of 15, 31-O-Didesmethyl-tacrolimus into bile
   ATP [cytosol] + H2O [cytosol] + 15,31-O-Didesmethyl-tacrolimus [cytosol] → ADP [cytosol] + H+ [cytosol] + Pi [cytosol] + 15,31-O-Didesmethyl-tacrolimus [extracellular]
   Evidence: PMID 10348790, 17965516, 12190331, 7534100 Closed in the default model.

210. exit of 15, 31-O-Didesmethyl-tacrolimus into hepatic vein
   15,31-O-Didesmethyl-tacrolimus [cytosol] → 15,31-O-Didesmethyl-tacrolimus [extracellular]
   Evidence: PMID 10348790, 17965516, 12190331, 7534100 Closed in the default model.

211. demethylation of 31-O-desmethyl tacrolimus to 15, 31-O-Didesmethyl-tacrolimus in hepatocytes
   H+ + SAH + 31-DMT or M-II, 31-O-desmethyl tacrolimus → SAM + 15,31-O-Didesmethyl-tacrolimus  (endoplasmic reticulum)
   Evidence: PMID 12190331, 7536652, 17965516 Closed in the default model.

212. demethylation of tacrolimus to 15-O-desmethyl tacrolimus in hepatocytes
   H+ + SAH + Tacrolimus → SAM + 15-DMT or M-III, 15-O-desmethyl tacrolimus  (endoplasmic reticulum)
   Evidence: PMID 16501005, 12190331, 7536652, 1382896 Closed in the default model.

213. 15DMTitr
   15-DMT or M-III, 15-O-desmethyl tacrolimus [endoplasmic reticulum] → 15-DMT or M-III, 15-O-desmethyl tacrolimus [cytosol] Closed in the default model.

214. efflux of 15-O-desmethyl tacrolimus into intestinal lumen by ABC transporter
   ATP [cytosol] + H2O [cytosol] + 15-DMT or M-III, 15-O-desmethyl tacrolimus [cytosol] → ADP [cytosol] + H+ [cytosol] + Pi [cytosol] + 15-DMT or M-III, 15-O-desmethyl tacrolimus [extracellular]
   Evidence: PMID 12190331 Closed in the default model.

215. exit of 15-O-desmethyl tacrolimus into portal blood
   15-DMT or M-III, 15-O-desmethyl tacrolimus [cytosol] → 15-DMT or M-III, 15-O-desmethyl tacrolimus [extracellular]
   Evidence: PMID 12676880, 8732283, 12676880 Closed in the default model.

216. glucuronidation of 1-OH-midazolam in enterocytes
   UDP-glucuronate + 1'-OH-midazolam → H+ + UDP + 1'-OH-midazolam-glucuronide  (endoplasmic reticulum)
   Genes: UGT2B4 or UGT2B7 or UGT1A4
   Evidence: PMID 17998299 Closed in the default model.

217. 1HMDGLUCitr
   1'-OH-midazolam-glucuronide [endoplasmic reticulum] → 1'-OH-midazolam-glucuronide [cytosol] Closed in the default model.

218. oxidation of midazolam to 1-OH-midazolam in hepatocytes, EC 1.14.13.-, 1.14.14.1
   H+ + NADPH + O2 + Midazolam → H2O + NADP+ + 1'-OH-midazolam  (endoplasmic reticulum)
   Genes: CYP3A5 or CYP3A4
   Evidence: PMID 8689807, 3196361, 8185679, 18256203, 17635335 Closed in the default model.

219. 1OHMDZitr
   1'-OH-midazolam [endoplasmic reticulum] → 1'-OH-midazolam [cytosol] Closed in the default model.

220. efflux of 1-OH-midazolam into portal blood
   1'-OH-midazolam [cytosol] → 1'-OH-midazolam [extracellular]
   Evidence: PMID 17498391 Closed in the default model.

221. conversion of 2-hydroxy-atorvastatin-acid to its lactone form in hepatocytes
   ATP + 2-hydroxy-atorvastatin-acid / ortho-hydroxy-atorvastatin acid → AMP + PPi + 2-hydroxy-atorvastatin-lactone / ortho-hydroxy-atorvastatin lactone  (cytosol)
   Evidence: PMID 11038166, 14531725, 11950779 Closed in the default model.

222. conversion of 2-hydroxy-atorvastatin-lactone to its acid form in hepatocytes, EC 3.1.1.2
   H2O + 2-hydroxy-atorvastatin-lactone / ortho-hydroxy-atorvastatin lactone → H+ + 2-hydroxy-atorvastatin-acid / ortho-hydroxy-atorvastatin acid  (cytosol)
   Genes: PON3
   Evidence: PMID 11038166, 14531725, 11950779 Closed in the default model.

223. efflux of 2-hydroxy-atorvastatin-acid into bile
   ATP [cytosol] + H2O [cytosol] + 2-hydroxy-atorvastatin-acid / ortho-hydroxy-atorvastatin acid [cytosol] → ADP [cytosol] + H+ [cytosol] + Pi [cytosol] + 2-hydroxy-atorvastatin-acid / ortho-hydroxy-atorvastatin acid [extracellular]
   Genes: ABCC2 or ABCB1
   Evidence: PMID 17470524, 16258024 Closed in the default model.

224. uptake of 2-hydroxy-atorvastatin-acid into hepatocytes
   HCO3- [cytosol] + 2-hydroxy-atorvastatin-acid / ortho-hydroxy-atorvastatin acid [extracellular] → HCO3- [extracellular] + 2-hydroxy-atorvastatin-acid / ortho-hydroxy-atorvastatin acid [cytosol]
   Genes: SLCO1B1 or SLCO2B1 Closed in the default model.

225. efflux of 2-hydroxy-atorvastatin-acid into portal blood
   2-hydroxy-atorvastatin-acid / ortho-hydroxy-atorvastatin acid [cytosol] → 2-hydroxy-atorvastatin-acid / ortho-hydroxy-atorvastatin acid [extracellular]
   Evidence: PMID 14531725, 9804052, 12036392, 18720283 Closed in the default model.

226. efflux of 2-hydroxy-atorvastatin-lactone into bile
   ATP [cytosol] + H2O [cytosol] + 2-hydroxy-atorvastatin-lactone / ortho-hydroxy-atorvastatin lactone [cytosol] → ADP [cytosol] + H+ [cytosol] + Pi [cytosol] + 2-hydroxy-atorvastatin-lactone / ortho-hydroxy-atorvastatin lactone [extracellular]
   Genes: ABCC2 or ABCB1
   Evidence: PMID 17470524, 16258024 Closed in the default model.

227. uptake of 2-hydroxy-atorvastatin-lactone into hepatocytes
   HCO3- [cytosol] + 2-hydroxy-atorvastatin-lactone / ortho-hydroxy-atorvastatin lactone [extracellular] → HCO3- [extracellular] + 2-hydroxy-atorvastatin-lactone / ortho-hydroxy-atorvastatin lactone [cytosol]
   Genes: SLCO1B1 or SLCO2B1 Closed in the default model.

228. efflux of 2-hydroxy-atorvastatin-lactone into portal blood
   2-hydroxy-atorvastatin-lactone / ortho-hydroxy-atorvastatin lactone [cytosol] → 2-hydroxy-atorvastatin-lactone / ortho-hydroxy-atorvastatin lactone [extracellular]
   Evidence: PMID 14531725, 9804052, 12036392, 18720283 Closed in the default model.

229. glucuronidation of 2-hydroxy-atorvastatin-acid in hepatocytes, EC 2.4.1.17
   UDP-glucuronate + 2-hydroxy-atorvastatin-acid / ortho-hydroxy-atorvastatin acid → UDP + 2-hydroxy-atorvastatin-acyl-glucuronide  (endoplasmic reticulum)
   Genes: UGT1A3 or UGT1A4
   Evidence: PMID 17470524, 16258024 Closed in the default model.

230. 2HATVACIDGLUCitr
   2-hydroxy-atorvastatin-acyl-glucuronide [endoplasmic reticulum] → 2-hydroxy-atorvastatin-acyl-glucuronide [cytosol] Closed in the default model.

231. efflux of 2-hydroxy-atorvastatin-acyl-glucuronide into bile
   ATP [cytosol] + H2O [cytosol] + 2-hydroxy-atorvastatin-acyl-glucuronide [cytosol] → ADP [cytosol] + H+ [cytosol] + Pi [cytosol] + 2-hydroxy-atorvastatin-acyl-glucuronide [extracellular]
   Genes: ABCC2 or ABCB1
   Evidence: PMID 17470524, 16258024 Closed in the default model.

232. oxidation of atorvastatin acid to 2-hydroxy-atorvastatin-acid in hepatocytes, EC 1.14.13.-, 1.14.14.1
   H+ + NADPH + O2 + atorvastatin-acid → H2O + NADP+ + 2-hydroxy-atorvastatin-acid / ortho-hydroxy-atorvastatin acid  (endoplasmic reticulum)
   Genes: CYP3A5 or CYP2C8 or CYP3A4
   Evidence: PMID 14531725, 9804052, 12036392, 15998357, 16388406, 18720283 Closed in the default model.

233. 2HATVACIDitr
   2-hydroxy-atorvastatin-acid / ortho-hydroxy-atorvastatin acid [endoplasmic reticulum] → 2-hydroxy-atorvastatin-acid / ortho-hydroxy-atorvastatin acid [cytosol] Closed in the default model.

234. glucuronidation of 2-hydroxy-atorvastatin-lactone in hepatocytes, EC 2.4.1.17
   UDP-glucuronate + 2-hydroxy-atorvastatin-lactone / ortho-hydroxy-atorvastatin lactone → H+ + UDP + 2-hydroxy-atorvastatin-lactone-glucuronide  (endoplasmic reticulum)
   Genes: UGT1A3 or UGT1A4
   Evidence: PMID 17470524, 16258024 Closed in the default model.

235. 2HATVLACGLUCitr
   2-hydroxy-atorvastatin-lactone-glucuronide [endoplasmic reticulum] → 2-hydroxy-atorvastatin-lactone-glucuronide [cytosol] Closed in the default model.

236. efflux of 2-hydroxy-atorvastatin-lactone-glucuronide into bile
   ATP [cytosol] + H2O [cytosol] + 2-hydroxy-atorvastatin-lactone-glucuronide [cytosol] → ADP [cytosol] + H+ [cytosol] + Pi [cytosol] + 2-hydroxy-atorvastatin-lactone-glucuronide [extracellular]
   Genes: ABCC2 or ABCB1
   Evidence: PMID 17470524, 16258024 Closed in the default model.

237. oxidation of atorvastatin lactone to 2-hydroxy-atorvastatin-lactone in hepatocytes, EC 1.14.13.-, 1.14.14.1
   H+ + NADPH + O2 + atorvastatin-lactone → H2O + NADP+ + 2-hydroxy-atorvastatin-lactone / ortho-hydroxy-atorvastatin lactone  (endoplasmic reticulum)
   Genes: CYP3A5 or CYP3A4
   Evidence: PMID 14531725, 9804052, 12036392, 15998357, 16388406, 18720283 Closed in the default model.

238. demethylation of tacrolimus to 31-O-desmethyl tacrolimus in hepatocytes
   H+ + SAH + Tacrolimus → SAM + 31-DMT or M-II, 31-O-desmethyl tacrolimus  (endoplasmic reticulum)
   Evidence: PMID 16501005, 12190331, 7536652, 1382896 Closed in the default model.

239. 31DMTitr
   31-DMT or M-II, 31-O-desmethyl tacrolimus [endoplasmic reticulum] → 31-DMT or M-II, 31-O-desmethyl tacrolimus [cytosol] Closed in the default model.

240. efflux of 31-O-desmethyl tacrolimus into intestinal lumen by ABC transporter
   ATP [cytosol] + H2O [cytosol] + 31-DMT or M-II, 31-O-desmethyl tacrolimus [cytosol] → ADP [cytosol] + H+ [cytosol] + Pi [cytosol] + 31-DMT or M-II, 31-O-desmethyl tacrolimus [extracellular]
   Evidence: PMID 12190331 Closed in the default model.

241. exit of 31-O-desmethyl tacrolimus into portal blood
   31-DMT or M-II, 31-O-desmethyl tacrolimus [cytosol] → 31-DMT or M-II, 31-O-desmethyl tacrolimus [extracellular]
   Evidence: PMID 12676880, 8732283, 12676880 Closed in the default model.

242. conversion of pravastatin to 3-alpha-5-beta-dihydroxy pravastatin in entercoytes, EC 1.14.13.-
   H+ + 2 NADPH + 2 O2 + pravastatin → 2 H2O + 2 NADP+ + 3'-alpha,5'beta-dihydroxy-pravastatin / 3'-alpha5'beta6'beta-trihydroxy pravastatin  (endoplasmic reticulum)
   Genes: CYP3A4
   Evidence: PMID 9929499, 1680649, 9804052, 11192473 Closed in the default model.

243. 35DHPVSitr
   3'-alpha,5'beta-dihydroxy-pravastatin / 3'-alpha5'beta6'beta-trihydroxy pravastatin [endoplasmic reticulum] → 3'-alpha,5'beta-dihydroxy-pravastatin / 3'-alpha5'beta6'beta-trihydroxy pravastatin [cytosol] Closed in the default model.

244. 3-alpha-5-beta-dihydroxy pravastatin exit into portal blood
   3'-alpha,5'beta-dihydroxy-pravastatin / 3'-alpha5'beta6'beta-trihydroxy pravastatin [cytosol] → 3'-alpha,5'beta-dihydroxy-pravastatin / 3'-alpha5'beta6'beta-trihydroxy pravastatin [extracellular]
   Evidence: PMID 11192473 Closed in the default model.

245. uptake of 3-alpha-5-beta-dihydroxy pravastatin by hepatocytes
   HCO3- [cytosol] + 3'-alpha,5'beta-dihydroxy-pravastatin / 3'-alpha5'beta6'beta-trihydroxy pravastatin [extracellular] → HCO3- [extracellular] + 3'-alpha,5'beta-dihydroxy-pravastatin / 3'-alpha5'beta6'beta-trihydroxy pravastatin [cytosol]
   Genes: SLCO1B1 or SLCO2B1
   Evidence: PMID 17177112 Closed in the default model.

246. formation of 3,5-dihydrodoil simvastatin, EC 1.14.13.-, 1.14.14.1
   H+ + NADPH + O2 + simvastatin lactone form → NADP+ + 3',5'-dihydrodiol-simvastatin-lactone form  (endoplasmic reticulum)
   Genes: CYP2D6 or CYP3A5 or CYP2C8 or CYP3A4
   Evidence: PMID 9321523 Closed in the default model.

247. 35DSMVitr
   3',5'-dihydrodiol-simvastatin-lactone form [endoplasmic reticulum] → 3',5'-dihydrodiol-simvastatin-lactone form [cytosol] Closed in the default model.

248. efflux of 3,5-dihydrodiol-simvastatin-lactone form into bile
   ATP [cytosol] + H2O [cytosol] + 3',5'-dihydrodiol-simvastatin-lactone form [cytosol] → ADP [cytosol] + H+ [cytosol] + Pi [cytosol] + 3',5'-dihydrodiol-simvastatin-lactone form [extracellular] Closed in the default model.

249. conversion of 3-hydroxy-lovastatin lactone to acid form, EC 3.1.1.2
   H2O + 3''-hydroxy-lovastatin lactone form → H+ + 3''-hydroxy-lovastatin acid form  (cytosol)
   Genes: PON3
   Evidence: PMID 1929403 Closed in the default model.

250. release of 3-hydroxy-lovastatin acid form into bile
   ATP [cytosol] + H2O [cytosol] + 3''-hydroxy-lovastatin acid form [cytosol] → ADP [cytosol] + H+ [cytosol] + Pi [cytosol] + 3''-hydroxy-lovastatin acid form [extracellular]
   Evidence: PMID 1929403 Closed in the default model.

251. oxidation of pravastatin to 3-hydroxy pravastatin in hepatocytes, EC 1.14.13.-, 1.14.13.30
   H+ + NADPH + O2 + pravastatin → H2O + NADP+ + 3'-S-hydroxy-pravastatin  (endoplasmic reticulum)
   Genes: CYP3A4 or CYP4F2 or CYP4F3
   Evidence: PMID 9929499, 1680649, 9804052, 11192473 Closed in the default model.

252. 3HPVSitr
   3'-S-hydroxy-pravastatin [endoplasmic reticulum] → 3'-S-hydroxy-pravastatin [cytosol] Closed in the default model.

253. efflux of 3-S-hydroxy-pravastatin into bile
   ATP [cytosol] + H2O [cytosol] + 3'-S-hydroxy-pravastatin [cytosol] → ADP [cytosol] + H+ [cytosol] + Pi [cytosol] + 3'-S-hydroxy-pravastatin [extracellular]
   Genes: ABCC2 or ABCB11 or ABCG2
   Evidence: PMID 16714062, 17177112 Closed in the default model.

254. 3-hydroxy pravastatin exit into portal blood
   3'-S-hydroxy-pravastatin [cytosol] ⇌ 3'-S-hydroxy-pravastatin [extracellular]
   Evidence: PMID 11192473

255. uptake of 3-hydroxy pravastatin by hepatocytes
   HCO3- [cytosol] + 3'-S-hydroxy-pravastatin [extracellular] → HCO3- [extracellular] + 3'-S-hydroxy-pravastatin [cytosol]
   Genes: SLCO1B1 or SLCO2B1
   Evidence: PMID 17177112 Closed in the default model.

256. 3HPVSCOAhc
   ATP + CoA + 3'-S-hydroxy-pravastatin → AMP + PPi + 3'-S-hydroxy-pravastatin-CoA  (cytosol)

257. conversion of 3-hydroxy simvastatin lactone to acid form, EC 3.1.1.2
   H2O + 3'-hydroxy-simvastatin-lactone form → H+ + 3'-hydroxy-simvastatin-acid form  (cytosol)
   Genes: PON3
   Evidence: PMID 1976071, 9321523 Closed in the default model.

258. efflux of 3-hydroxy-simvastatin-acid form into bile
   ATP [cytosol] + H2O [cytosol] + 3'-hydroxy-simvastatin-acid form [cytosol] → ADP [cytosol] + H+ [cytosol] + Pi [cytosol] + 3'-hydroxy-simvastatin-acid form [extracellular] Closed in the default model.

259. acid catalyzed rearrangement of 6-beta-hydroxy-simvastatin to 3-hydroxy simvastatin, EC 1.14.13.-, 1.14.14.1
   6'-beta-hydroxy simvastatin lactone → 3'-hydroxy-simvastatin-lactone form  (endoplasmic reticulum)
   Genes: CYP2D6 or CYP3A5 or CYP2C8 or CYP3A4
   Evidence: PMID 9321523, 9804052, 1976071, 1971563, 15998357, 9217719, 16388406 Closed in the default model.

260. 3HSMVitr
   3'-hydroxy-simvastatin-lactone form [endoplasmic reticulum] → 3'-hydroxy-simvastatin-lactone form [cytosol] Closed in the default model.

261. isomerization of pravastatin to 3-alpha-iso-pravastatin in hepatocytes
   pravastatin → 3-alpha-iso-pravastatin  (cytosol)
   Evidence: PMID 9929499, 1680649, 11192473, 9804052 Closed in the default model.

262. oxidation of acetaminophen to 3-OH-acetaminophen in hepatocytes, EC 1.14.13.-
   H+ + NADPH + O2 + acetaminophen/paracetamol → H2O + NADP+ + 3-hydroxy-acetaminophen  (endoplasmic reticulum)
   Genes: CYP2E1 or CYP2A6
   Evidence: PMID 11095574 Closed in the default model.

263. excretion of 4-beta-OH-gliclazide into bile
   ATP [cytosol] + H2O [cytosol] + 4-beta-OH-gliclazide [cytosol] → ADP [cytosol] + H+ [cytosol] + Pi [cytosol] + 4-beta-OH-gliclazide [extracellular]
   Evidence: PMID 1794262 Closed in the default model.

264. oxidation of gliclazide to 4-beta-OH-gliclazide in hepatocytes
   H+ + NADPH + O2 + Gliclazide → H2O + NADP+ + 4-beta-OH-gliclazide  (endoplasmic reticulum)
   Evidence: PMID 18204476, 1794262, 17517049, 8825191, 3984386 Closed in the default model.

265. 4BHGLZitr
   4-beta-OH-gliclazide [endoplasmic reticulum] → 4-beta-OH-gliclazide [cytosol] Closed in the default model.

266. excretion of 4-beta-OH-gliclazide into hepatic vein
   4-beta-OH-gliclazide [cytosol] → 4-beta-OH-gliclazide [extracellular]
   Evidence: PMID 8825191 Closed in the default model.

267. oxidation of atorvastatin acid to 4-hydroxy-atorvastatin-acid in hepatocytes, EC 1.14.13.-, 1.14.14.1
   H+ + NADPH + O2 + atorvastatin-acid → H2O + NADP+ + 4-hydroxy-atorvastatin-acid / para-hydroxy-atorvastatin acid  (endoplasmic reticulum)
   Genes: CYP3A5 or CYP2C8 or CYP3A4
   Evidence: PMID 14531725, 9804052, 12036392, 15998357, 16388406, 18720283 Closed in the default model.

268. 4HATVACIDitr
   4-hydroxy-atorvastatin-acid / para-hydroxy-atorvastatin acid [endoplasmic reticulum] → 4-hydroxy-atorvastatin-acid / para-hydroxy-atorvastatin acid [cytosol] Closed in the default model.

269. efflux of 4-hydroxy-atorvastatin-acid into bile
   ATP [cytosol] + H2O [cytosol] + 4-hydroxy-atorvastatin-acid / para-hydroxy-atorvastatin acid [cytosol] → ADP [cytosol] + H+ [cytosol] + Pi [cytosol] + 4-hydroxy-atorvastatin-acid / para-hydroxy-atorvastatin acid [extracellular]
   Genes: ABCC2 or ABCB1
   Evidence: PMID 17470524, 16258024 Closed in the default model.

270. uptake of 4-hydroxy-atorvastatin-acid into hepatocytes
   HCO3- [cytosol] + 4-hydroxy-atorvastatin-acid / para-hydroxy-atorvastatin acid [extracellular] → HCO3- [extracellular] + 4-hydroxy-atorvastatin-acid / para-hydroxy-atorvastatin acid [cytosol]
   Genes: SLCO1B1 or SLCO2B1 Closed in the default model.

271. efflux of 4-hydroxy-atorvastatin-acid into portal blood
   4-hydroxy-atorvastatin-acid / para-hydroxy-atorvastatin acid [cytosol] → 4-hydroxy-atorvastatin-acid / para-hydroxy-atorvastatin acid [extracellular]
   Evidence: PMID 14531725, 9804052, 12036392, 18720283 Closed in the default model.

272. conversion of 4-hydroxy-atorvastatin-lactone to its acid form in hepatocytes
   ATP + 4-hydroxy-atorvastatin-acid / para-hydroxy-atorvastatin acid → AMP + PPi + 4-hydroxy-atorvastatin-lactone / para-hydroxy-atorvastatin lactone  (cytosol)
   Evidence: PMID 11038166, 14531725, 11950779 Closed in the default model.

273. conversion of 4-hydroxy-atorvastatin-lactone to its acid form in hepatocytes, EC 3.1.1.2
   H2O + 4-hydroxy-atorvastatin-lactone / para-hydroxy-atorvastatin lactone → H+ + 4-hydroxy-atorvastatin-acid / para-hydroxy-atorvastatin acid  (cytosol)
   Genes: PON3
   Evidence: PMID 11038166, 14531725, 11950779 Closed in the default model.

274. efflux of 4-hydroxy-atorvastatin-lactone into bile
   ATP [cytosol] + H2O [cytosol] + 4-hydroxy-atorvastatin-lactone / para-hydroxy-atorvastatin lactone [cytosol] → ADP [cytosol] + H+ [cytosol] + Pi [cytosol] + 4-hydroxy-atorvastatin-lactone / para-hydroxy-atorvastatin lactone [extracellular]
   Genes: ABCC2 or ABCB1
   Evidence: PMID 17470524, 16258024 Closed in the default model.

275. uptake of 4-hydroxy-atorvastatin-lactone into hepatocytes
   HCO3- [cytosol] + 4-hydroxy-atorvastatin-lactone / para-hydroxy-atorvastatin lactone [extracellular] → HCO3- [extracellular] + 4-hydroxy-atorvastatin-lactone / para-hydroxy-atorvastatin lactone [cytosol]
   Genes: SLCO1B1 or SLCO2B1 Closed in the default model.

276. efflux of 4-hydroxy-atorvastatin-lactone into portal blood
   4-hydroxy-atorvastatin-lactone / para-hydroxy-atorvastatin lactone [cytosol] → 4-hydroxy-atorvastatin-lactone / para-hydroxy-atorvastatin lactone [extracellular]
   Evidence: PMID 14531725, 9804052, 12036392, 18720283 Closed in the default model.

277. oxidation of atorvastatin lactone to 4-hydroxy-atorvastatin-lactone in hepatocytes, EC 1.14.13.-, 1.14.14.1
   H+ + NADPH + O2 + atorvastatin-lactone → H2O + NADP+ + 4-hydroxy-atorvastatin-lactone / para-hydroxy-atorvastatin lactone  (endoplasmic reticulum)
   Genes: CYP3A5 or CYP3A4
   Evidence: PMID 14531725, 9804052, 12036392, 15998357, 16388406, 18720283 Closed in the default model.

278. 4HATVLACitr
   4-hydroxy-atorvastatin-lactone / para-hydroxy-atorvastatin lactone [endoplasmic reticulum] → 4-hydroxy-atorvastatin-lactone / para-hydroxy-atorvastatin lactone [cytosol] Closed in the default model.

279. efflux of 4-OH-midazolam-glucuronide into hepatic vein
   4-OH-midazolam-glucuronide [cytosol] → 4-OH-midazolam-glucuronide [extracellular]
   Evidence: PMID 18256203, 7199324 Closed in the default model.

280. glucuronidation of 4-OH-midazolam in enterocytes
   UDP-glucuronate + 4-OH-midazolam → H+ + UDP + 4-OH-midazolam-glucuronide  (endoplasmic reticulum)
   Genes: UGT2B4 or UGT2B7 or UGT1A4
   Evidence: PMID 8689807, 3196361, 8185679, 18256203, 17998299 Closed in the default model.

281. 4HMDGLUCitr
   4-OH-midazolam-glucuronide [endoplasmic reticulum] → 4-OH-midazolam-glucuronide [cytosol] Closed in the default model.